One subsystem of Achromobacter xylosoxidans EHB_G1408 (cristalzucsd/Achromobacter_xylosoxidans), a genome-scale metabolic model of Achromobacter xylosoxidans: 274 reactions and 224 genes (part 1 of 2).
The model file names no subsystems; reactions are grouped by the subsystem or pathway that their identifiers have in BiGG, VMH, KEGG or MetaCyc, so a group may be only a fragment of its pathway.

1. Sucrose transport via PEP:Pyr  (periplasm)
   Phosphoenolpyruvate [cytoplasm] + Sucrose [periplasm] → Pyruvate [cytoplasm] + Sucrose 6-phosphate [cytoplasm]
   Genes: fig|222.367.peg.4474

2. Pyruvate reversible transport via proton symport (periplasm)
   Pyruvate [periplasm] + H+ [periplasm] ⇌ H+ [cytoplasm] + Pyruvate [cytoplasm]

3. Taurine transport via ABC system (periplasm), EC 3.6.3.36
   ATP [cytoplasm] + H2O [cytoplasm] + Taurine [periplasm] → H+ [cytoplasm] + ADP [cytoplasm] + Phosphate [cytoplasm] + Taurine [cytoplasm]
   Genes: fig|222.367.peg.4518 or fig|222.367.peg.4516 or fig|222.367.peg.3970 or fig|222.367.peg.3120 or fig|222.367.peg.3119

4. 2-oxoglutarate reversible transport via symport (periplasm)
   H+ [periplasm] + 2-Oxoglutarate [periplasm] ⇌ 2-Oxoglutarate [cytoplasm] + H+ [cytoplasm]
   Genes: fig|222.367.peg.72 or fig|222.367.peg.72 or fig|222.367.peg.1062

5. D-xylose transport in via proton symport (periplasm)
   H+ [periplasm] + D-Xylose [periplasm] → H+ [cytoplasm] + D-Xylose [cytoplasm]
   Genes: fig|222.367.peg.537

6. Trehalose transport via PEP:Pyr PTS (periplasm), EC 2.7.1.69
   Phosphoenolpyruvate [cytoplasm] + Trehalose [periplasm] → Alpha,alpha'-Trehalose 6-phosphate [cytoplasm] + Pyruvate [cytoplasm]
   Genes: fig|222.367.peg.2368

7. L-valine transport via ABC system (periplasm)
   L-Valine [periplasm] + ATP [cytoplasm] + H2O [cytoplasm] → H+ [cytoplasm] + ADP [cytoplasm] + Phosphate [cytoplasm] + L-Valine [cytoplasm]
   Genes: (fig|222.367.peg.1907 or fig|222.367.peg.2195 or fig|222.367.peg.2195 or fig|222.367.peg.2278 or fig|222.367.peg.148 or fig|222.367.peg.1332 or fig|222.367.peg.1294) and (fig|222.367.peg.2196 or fig|222.367.peg.2279 or fig|222.367.peg.147 or fig|222.367.peg.3083 or fig|222.367.peg.1333 or fig|222.367.peg.1295) and (fig|222.367.peg.2197 or fig|222.367.peg.146 or fig|222.367.peg.1334) and (fig|222.367.peg.2198 or fig|222.367.peg.145 or fig|222.367.peg.1335) and (fig|222.367.peg.2199 or fig|222.367.peg.2210)

8. D-xylose transport via ABC system (periplasm)
   ATP [cytoplasm] + D-Xylose [periplasm] + H2O [cytoplasm] → H+ [cytoplasm] + ADP [cytoplasm] + Phosphate [cytoplasm] + D-Xylose [cytoplasm]
   Genes: fig|222.367.peg.3066 and fig|222.367.peg.3067 and fig|222.367.peg.3068

9. L-xylulose transport in via proton symport (periplasm)
   H+ [periplasm] + L-Xylulose [periplasm] → H+ [cytoplasm] + L-Xylulose [cytoplasm]
   Genes: fig|222.367.peg.1618 and fig|222.367.peg.3402 and fig|222.367.peg.3403

10. Acetoacetate transport via proton symport  (periplasm)
   H+ [periplasm] + Acetoacetate [periplasm] ⇌ H+ [cytoplasm] + Acetoacetate [cytoplasm]
   Genes: fig|222.367.peg.1312

11. N-acetyl-D-mannosamine transport via PTS  (periplasm)
   Phosphoenolpyruvate [cytoplasm] + N-Acetyl-D-mannosamine [periplasm] → N-Acetyl-D-mannosamine 6-phosphate [cytoplasm] + Pyruvate [cytoplasm]

12. Na+/Acetate symport (periplasm)
   Sodium [periplasm] + Acetate [periplasm] → Acetate [cytoplasm] + Sodium [cytoplasm]
   Genes: fig|222.367.peg.3817

13. Acetate reversible transport via proton symport (periplasm)
   H+ [periplasm] + Acetate [periplasm] ⇌ Acetate [cytoplasm] + H+ [cytoplasm]
   Genes: fig|222.367.peg.2483

14. Adenine transport via proton symport (reversible) (periplasm)
   H+ [periplasm] + Adenine [periplasm] ⇌ H+ [cytoplasm] + Adenine [cytoplasm]
   Genes: fig|222.367.peg.1449 or fig|222.367.peg.2318 or fig|222.367.peg.2318

15. CO2 transporter via diffusion (periplasm)
   CO2 [periplasm] ⇌ CO2 [cytoplasm]
   Genes: none (spontaneous)

16. L-alanine transport via ABC system (periplasm)
   ATP [cytoplasm] + H2O [cytoplasm] + L-Alanine [periplasm] → H+ [cytoplasm] + ADP [cytoplasm] + Phosphate [cytoplasm] + L-Alanine [cytoplasm]
   Genes: (fig|222.367.peg.1907 or fig|222.367.peg.2195 or fig|222.367.peg.2195 or fig|222.367.peg.2278 or fig|222.367.peg.148 or fig|222.367.peg.1332 or fig|222.367.peg.1294) and (fig|222.367.peg.2196 or fig|222.367.peg.2279 or fig|222.367.peg.147 or fig|222.367.peg.3083 or fig|222.367.peg.1333 or fig|222.367.peg.1295) and (fig|222.367.peg.2197 or fig|222.367.peg.146 or fig|222.367.peg.1334) and (fig|222.367.peg.2198 or fig|222.367.peg.145 or fig|222.367.peg.1335) and (fig|222.367.peg.2199 or fig|222.367.peg.2210)

17. D-allose transport via ABC system (periplasm)
   D-Allose [periplasm] + ATP [cytoplasm] + H2O [cytoplasm] → H+ [cytoplasm] + D-Allose [cytoplasm] + ADP [cytoplasm] + Phosphate [cytoplasm]
   Genes: fig|222.367.peg.3067

18. L-ascorbate transport via PEP:Pyr PTS (periplasm)
   Phosphoenolpyruvate [cytoplasm] + L-Ascorbate [periplasm] → L-ascorbate-6-phosphate [cytoplasm] + Pyruvate [cytoplasm]
   Genes: fig|222.367.peg.3378

19. L-aspartate transport via ABC system (periplasm), EC 3.6.3.21
   ATP [cytoplasm] + L-Aspartate [periplasm] + H2O [cytoplasm] → H+ [cytoplasm] + L-Aspartate [cytoplasm] + ADP [cytoplasm] + Phosphate [cytoplasm]
   Genes: (fig|222.367.peg.831 or fig|222.367.peg.4381) and (fig|222.367.peg.833 or fig|222.367.peg.5609 or fig|222.367.peg.4458 or fig|222.367.peg.2528 or fig|222.367.peg.1408 or fig|222.367.peg.1189) and (fig|222.367.peg.832 or fig|222.367.peg.5608 or fig|222.367.peg.5853 or fig|222.367.peg.3132) and fig|222.367.peg.830

20. L-aspartate uptake via facillitated diffusion
   L-Aspartate [periplasm] ⇌ L-Aspartate [cytoplasm]
   Genes: fig|222.367.peg.3084

21. L-aspartate transport in via proton symport (periplasm)
   H+ [periplasm] + L-Aspartate [periplasm] → H+ [cytoplasm] + L-Aspartate [cytoplasm]
   Genes: fig|222.367.peg.5461

22. Guanine transport via diffusion (periplasm)
   Guanine [periplasm] ⇌ Guanine [cytoplasm]
   Genes: fig|222.367.peg.2318

23. Aspartate transport via proton symport (2 H) (periplasm)
   2 H+ [periplasm] + L-Aspartate [periplasm] → 2 H+ [cytoplasm] + L-Aspartate [cytoplasm]
   Genes: fig|222.367.peg.5461

24. Hypoxanthine transport (periplasm)
   Hypoxanthine [periplasm] ⇌ Hypoxanthine [cytoplasm]
   Genes: fig|222.367.peg.2318

25. Nicotinic acid uptake (periplasm)
   Nicotinate [periplasm] → Nicotinate [cytoplasm]

26. Carnitine/butyrobetaine antiporter (periplasm)
   Gamma-butyrobetaine [cytoplasm] + L-Carnitine [periplasm] → Gamma-butyrobetaine [periplasm] + L-Carnitine [cytoplasm]
   Genes: fig|222.367.peg.2642

27. L-carnitine outward transport (H+ antiport)
   H+ [periplasm] + L-Carnitine [periplasm] ⇌ H+ [cytoplasm] + L-Carnitine [cytoplasm]
   Genes: fig|222.367.peg.2439

28. Deoxyinosine transport in via proton symport (periplasm)
   Deoxyinosine [periplasm] + H+ [periplasm] → H+ [cytoplasm] + Deoxyinosine [cytoplasm]
   Genes: fig|222.367.peg.15

29. Deoxyuridine transport in via proton symport (periplasm)
   H+ [periplasm] + Deoxyuridine [periplasm] → Deoxyuridine [cytoplasm] + H+ [cytoplasm]
   Genes: fig|222.367.peg.61

30. D-fructose transport via PEP:Pyr PTS (periplasm)
   Phosphoenolpyruvate [cytoplasm] + D-Fructose [periplasm] → D-Fructose 1-phosphate [cytoplasm] + Pyruvate [cytoplasm]
   Genes: fig|222.367.peg.3378 and fig|222.367.peg.3379

31. D-galactarte transport via proton symport, reversible (periplasm)
   H+ [periplasm] + D-Galactarate [periplasm] ⇌ H+ [cytoplasm] + D-Galactarate [cytoplasm]
   Genes: fig|222.367.peg.1457

32. Fumarate transport via proton symport (2 H) (periplasm)
   Fumarate [periplasm] + 2 H+ [periplasm] → 2 H+ [cytoplasm] + Fumarate [cytoplasm]
   Genes: fig|222.367.peg.5461

33. Fumarate transport via diffusion in (periplasm)
   Fumarate [periplasm] ⇌ Fumarate [cytoplasm]
   Genes: fig|222.367.peg.3084

34. Succinate:fumarate antiporter (periplasm)
   Fumarate [periplasm] + Succinate [cytoplasm] ⇌ Succinate [periplasm] + Fumarate [cytoplasm]

35. Succinate transport via proton symport (2 H) (periplasm)
   2 H+ [periplasm] + Succinate [periplasm] → 2 H+ [cytoplasm] + Succinate [cytoplasm]
   Genes: fig|222.367.peg.5461 or fig|222.367.peg.2543

36. Tartrate/succinate antiporter (periplasm)
   L-tartrate [periplasm] + Succinate [cytoplasm] ⇌ L-tartrate [cytoplasm] + Succinate [periplasm]
   Genes: fig|222.367.peg.1147

37. Succinate:malate antiporter (periplasm)
   L-Malate [periplasm] + Succinate [cytoplasm] ⇌ Succinate [periplasm] + L-Malate [cytoplasm]

38. Succinate transport via diffusion in (periplasm)
   Succinate [periplasm] ⇌ Succinate [cytoplasm]
   Genes: fig|222.367.peg.3084

39. Citrate transport via succinate antiport (periplasm)
   Citrate [periplasm] + Succinate [cytoplasm] → Succinate [periplasm] + Citrate [cytoplasm]
   Genes: fig|222.367.peg.1147

40. Cytosine transport in via proton symport (periplasm)
   H+ [periplasm] + Cytosine [periplasm] → H+ [cytoplasm] + Cytosine [cytoplasm]

41. Cyanate transport via proton symport (periplasm)
   H+ [periplasm] + Cyanate [periplasm] → H+ [cytoplasm] + Cyanate [cytoplasm]
   Genes: fig|222.367.peg.5051

42. Acetaldehyde reversible transport (periplasm)
   Acetaldehyde [periplasm] ⇌ Acetaldehyde [cytoplasm]
   Genes: none (spontaneous)

43. 2-dehydro-3-deoxy-D-gluconate transport via proton symport, reversible (periplasm)
   H+ [periplasm] + 2-Dehydro-3-deoxy-D-gluconate [periplasm] ⇌ 2-Dehydro-3-deoxy-D-gluconate [cytoplasm] + H+ [cytoplasm]
   Genes: fig|222.367.peg.2107

44. Butanesulfonate transport via ABC system (periplasm)
   ATP [cytoplasm] + Butanesulfonate [periplasm] + H2O [cytoplasm] → H+ [cytoplasm] + ADP [cytoplasm] + Phosphate [cytoplasm] + Butanesulfonate [cytoplasm]
   Genes: fig|222.367.peg.4518 and fig|222.367.peg.4516 and (fig|222.367.peg.4517 or fig|222.367.peg.4517)

45. Butyrate transport via proton symport, reversible (periplasm)
   H+ [periplasm] + Butyrate (n-C4:0) [periplasm] ⇌ H+ [cytoplasm] + Butyrate (n-C4:0) [cytoplasm]
   Genes: fig|222.367.peg.1312

46. Enterochelin transport (secretion)
   H+ [periplasm] + Enterochelin [cytoplasm] → H+ [cytoplasm] + Enterochelin [periplasm]
   Genes: fig|222.367.peg.729

47. Sulfoacetate transport via ABC system (periplasm)
   ATP [cytoplasm] + Sulfoacetate [periplasm] + H2O [cytoplasm] → H+ [cytoplasm] + Sulfoacetate [cytoplasm] + ADP [cytoplasm] + Phosphate [cytoplasm]
   Genes: fig|222.367.peg.3120 or fig|222.367.peg.3119

48. Protoheme transport via ABC system (periplasm), EC 3.6.3.41
   ATP [cytoplasm] + H2O [cytoplasm] + Protoheme [cytoplasm] → H+ [cytoplasm] + Protoheme [periplasm] + ADP [cytoplasm] + Phosphate [cytoplasm]
   Genes: (fig|222.367.peg.2886 or fig|222.367.peg.2884) and fig|222.367.peg.2882 and fig|222.367.peg.2883 and fig|222.367.peg.2884

49. Phenylacetaldehyde reversible transport via proton symport (periplasm)
   H+ [periplasm] + Phenylacetaldehyde [periplasm] ⇌ H+ [cytoplasm] + Phenylacetaldehyde [cytoplasm]

50. Isethionate transport via ABC system (periplasm)
   Isethionic acid [periplasm] + ATP [cytoplasm] + H2O [cytoplasm] → H+ [cytoplasm] + ADP [cytoplasm] + Phosphate [cytoplasm] + Isethionic acid [cytoplasm]
   Genes: (fig|222.367.peg.4518 and fig|222.367.peg.4516 and (fig|222.367.peg.4517 or fig|222.367.peg.4517)) or fig|222.367.peg.3120

51. Na+/myo-inositol symporter (periplasm)
   Sodium [periplasm] + Myo-Inositol [periplasm] → Myo-Inositol [cytoplasm] + Sodium [cytoplasm]

52. Methanesulfonate transport via ABC system (periplasm)
   ATP [cytoplasm] + H2O [cytoplasm] + Methanesulfonate [periplasm] → H+ [cytoplasm] + ADP [cytoplasm] + Phosphate [cytoplasm] + Methanesulfonate [cytoplasm]
   Genes: fig|222.367.peg.3119 or fig|222.367.peg.3120

53. Formaldehyde transport via diffusion (periplasm)
   Formaldehyde [periplasm] ⇌ Formaldehyde [cytoplasm]
   Genes: none (spontaneous)

54. Shikimate transport in via proton symport (periplasm)
   H+ [periplasm] + Shikimate [periplasm] → H+ [cytoplasm] + Shikimate [cytoplasm]
   Genes: fig|222.367.peg.2846

55. L-lactate reversible transport via proton symport (periplasm)
   H+ [periplasm] + L-Lactate [periplasm] ⇌ H+ [cytoplasm] + L-Lactate [cytoplasm]

56. Malate transport via proton symport (2 H) (periplasm)
   2 H+ [periplasm] + L-Malate [periplasm] → 2 H+ [cytoplasm] + L-Malate [cytoplasm]
   Genes: fig|222.367.peg.5461

57. Malate transport via proton symport (3 H) (periplasm)
   3 H+ [periplasm] + L-Malate [periplasm] → 3 H+ [cytoplasm] + L-Malate [cytoplasm]
   Genes: fig|222.367.peg.3718 or fig|222.367.peg.1089 or fig|222.367.peg.3753 or fig|222.367.peg.688 or fig|222.367.peg.4856

58. Coprogen transport via ABC system (periplasm)
   ATP [cytoplasm] + H2O [cytoplasm] + Coprogen [periplasm] → H+ [cytoplasm] + ADP [cytoplasm] + Phosphate [cytoplasm] + Coprogen [cytoplasm]
   Genes: fig|222.367.peg.4959 and fig|222.367.peg.5807

59. 2-O-alpha-mannosyl-D-glycerate transport via PEP:Pyr PTS (periplasm)
   Phosphoenolpyruvate [cytoplasm] + 2(alpha-D-Mannosyl)-D-glycerate [periplasm] → 2(alpha-D-Mannosyl-6-phosphate)-D-glycerate [cytoplasm] + Pyruvate [cytoplasm]
   Genes: fig|222.367.peg.1164 and fig|222.367.peg.3378

60. Mannitol transport via PEP:Pyr PTS (periplasm)
   Phosphoenolpyruvate [cytoplasm] + D-Mannitol [periplasm] → D-Mannitol 1-phosphate [cytoplasm] + Pyruvate [cytoplasm]
   Genes: fig|222.367.peg.3378

61. NMN permease (periplasm)
   NMN [periplasm] → NMN [cytoplasm]
   Genes: fig|222.367.peg.5061 or fig|222.367.peg.1799

62. Pantothenate sodium symporter (periplasm)
   (R)-Pantothenate [periplasm] + Sodium [periplasm] → (R)-Pantothenate [cytoplasm] + Sodium [cytoplasm]

63. D-methionine transport via ABC system (periplasm)
   ATP [cytoplasm] + H2O [cytoplasm] + D-Methionine [periplasm] → H+ [cytoplasm] + D-Methionine [cytoplasm] + ADP [cytoplasm] + Phosphate [cytoplasm]
   Genes: ((fig|222.367.peg.3667 or fig|222.367.peg.5827 or fig|222.367.peg.5783 or fig|222.367.peg.1274 or fig|222.367.peg.1151) and (fig|222.367.peg.3669 or fig|222.367.peg.3669)) or fig|222.367.peg.3668 or fig|222.367.peg.5785

64. L-idonate transport via proton symport, reversible (periplasm), EC 3.6.3
   H+ [periplasm] + L-Idonate [periplasm] ⇌ H+ [cytoplasm] + L-Idonate [cytoplasm]
   Genes: fig|222.367.peg.672

65. L-isoleucine transport via ABC system (periplasm)
   ATP [cytoplasm] + L-Isoleucine [periplasm] + H2O [cytoplasm] → H+ [cytoplasm] + ADP [cytoplasm] + Phosphate [cytoplasm] + L-Isoleucine [cytoplasm]
   Genes: (fig|222.367.peg.1907 or fig|222.367.peg.2195 or fig|222.367.peg.2195 or fig|222.367.peg.2278 or fig|222.367.peg.148 or fig|222.367.peg.1332 or fig|222.367.peg.1294) and (fig|222.367.peg.2196 or fig|222.367.peg.2279 or fig|222.367.peg.147 or fig|222.367.peg.3083 or fig|222.367.peg.1333 or fig|222.367.peg.1295) and (fig|222.367.peg.2197 or fig|222.367.peg.146 or fig|222.367.peg.1334) and (fig|222.367.peg.2198 or fig|222.367.peg.145 or fig|222.367.peg.1335) and (fig|222.367.peg.2199 or fig|222.367.peg.2210)

66. Indole transport via proton symport, irreversible (periplasm)
   H+ [cytoplasm] + Indole [cytoplasm] → H+ [periplasm] + Indole [periplasm]
   Genes: fig|222.367.peg.4931 and fig|222.367.peg.4932 and fig|222.367.peg.5633

67. L-proline transport via ABC system (periplasm)
   ATP [cytoplasm] + L-Proline [periplasm] + H2O [cytoplasm] → H+ [cytoplasm] + ADP [cytoplasm] + Phosphate [cytoplasm] + L-Proline [cytoplasm]
   Genes: fig|222.367.peg.3073 and fig|222.367.peg.3074

68. L-proline reversible transport via proton symport (periplasm)
   H+ [periplasm] + L-Proline [periplasm] ⇌ H+ [cytoplasm] + L-Proline [cytoplasm]
   Genes: fig|222.367.peg.2439 or fig|222.367.peg.3469

69. Na+/Proline-L symporter (periplasm)
   Sodium [periplasm] + L-Proline [periplasm] → L-Proline [cytoplasm] + Sodium [cytoplasm]
   Genes: fig|222.367.peg.3450

70. Putrescine transport via ABC system (periplasm), EC 3.6.3.31
   Putrescine [periplasm] + ATP [cytoplasm] + H2O [cytoplasm] → H+ [cytoplasm] + ADP [cytoplasm] + Phosphate [cytoplasm] + Putrescine [cytoplasm]
   Genes: (fig|222.367.peg.5501 and fig|222.367.peg.5500 and fig|222.367.peg.5502 and fig|222.367.peg.5499) or (fig|222.367.peg.2410 and (fig|222.367.peg.2411 or fig|222.367.peg.2295) and fig|222.367.peg.2413 and fig|222.367.peg.2412)

71. Putrescine/ornithine antiporter (periplasm)
   Putrescine [periplasm] + Ornithine [cytoplasm] ⇌ Ornithine [periplasm] + Putrescine [cytoplasm]
   Genes: fig|222.367.peg.5199

72. Ornithine transport via ABC system (periplasm), EC 3.6.3.21
   ATP [cytoplasm] + Ornithine [periplasm] + H2O [cytoplasm] → H+ [cytoplasm] + ADP [cytoplasm] + Phosphate [cytoplasm] + Ornithine [cytoplasm]
   Genes: fig|222.367.peg.169 and fig|222.367.peg.4983 and fig|222.367.peg.4982

73. Adenosylcobalamin transport via ABC system (periplasm)
   ATP [cytoplasm] + Adenosylcobalamin [periplasm] + H2O [cytoplasm] → Adenosylcobalamin [cytoplasm] + H+ [cytoplasm] + ADP [cytoplasm] + Phosphate [cytoplasm]
   Genes: fig|222.367.peg.4959 and fig|222.367.peg.4958

74. L-carnitine transport via ABC system (periplasm)
   ATP [cytoplasm] + L-Carnitine [periplasm] + H2O [cytoplasm] → H+ [cytoplasm] + ADP [cytoplasm] + Phosphate [cytoplasm] + L-Carnitine [cytoplasm]
   Genes: fig|222.367.peg.3073 and fig|222.367.peg.3074

75. Crotonobetaine transport via ABC system (periplasm)
   Crotonobetaine [periplasm] + ATP [cytoplasm] + H2O [cytoplasm] → H+ [cytoplasm] + Crotonobetaine [cytoplasm] + ADP [cytoplasm] + Phosphate [cytoplasm]
   Genes: (fig|222.367.peg.3075 or fig|222.367.peg.2707) and fig|222.367.peg.3073

76. Cronobetaine outward transport (H+ antiport)
   Crotonobetaine [periplasm] + H+ [periplasm] ⇌ H+ [cytoplasm] + Crotonobetaine [cytoplasm]
   Genes: fig|222.367.peg.2439

77. D-fructuronate transport via proton symport, reversible (periplasm)
   H+ [periplasm] + D-Fructuronate [periplasm] ⇌ H+ [cytoplasm] + D-Fructuronate [cytoplasm]
   Genes: fig|222.367.peg.672

78. D-ribose transport via ABC system (periplasm), EC 3.6.3.17
   ATP [cytoplasm] + D-Ribose [periplasm] + H2O [cytoplasm] → H+ [cytoplasm] + D-Ribose [cytoplasm] + ADP [cytoplasm] + Phosphate [cytoplasm]
   Genes: (fig|222.367.peg.1400 and fig|222.367.peg.3067) or (fig|222.367.peg.3068 and fig|222.367.peg.3067)

79. D-glycerate transport via proton symport, reversible (periplasm)
   H+ [periplasm] + (R)-Glycerate [periplasm] ⇌ H+ [cytoplasm] + (R)-Glycerate [cytoplasm]
   Genes: fig|222.367.peg.1457 or fig|222.367.peg.1457

80. S-methylmethionine permease (periplasm)
   H+ [periplasm] + S-Methyl-L-methionine [periplasm] → H+ [cytoplasm] + S-Methyl-L-methionine [cytoplasm]
   Genes: fig|222.367.peg.2252

81. Glycolate transport via sodium symport (periplasm)
   Sodium [periplasm] + Glycolate [periplasm] → Glycolate [cytoplasm] + Sodium [cytoplasm]
   Genes: fig|222.367.peg.3817

82. Glycolate transport via proton symport, reversible (periplasm)
   H+ [periplasm] + Glycolate [periplasm] ⇌ H+ [cytoplasm] + Glycolate [cytoplasm]

83. Glycerol transport via channel (periplasm)
   Glycerol [cytoplasm] ⇌ Glycerol [periplasm]

84. H2O transport via diffusion (periplasm)
   H2O [periplasm] ⇌ H2O [cytoplasm]
   Genes: fig|222.367.peg.212

85. L-glutamine transport via ABC system (periplasm), EC 3.6.3.21
   ATP [cytoplasm] + L-Glutamine [periplasm] + H2O [cytoplasm] → H+ [cytoplasm] + ADP [cytoplasm] + Phosphate [cytoplasm] + L-Glutamine [cytoplasm]
   Genes: fig|222.367.peg.2268 and fig|222.367.peg.2267 and fig|222.367.peg.2269

86. L-glutamate transport via ABC system (periplasm), EC 3.6.3.21
   ATP [cytoplasm] + H2O [cytoplasm] + L-Glutamate [periplasm] → H+ [cytoplasm] + ADP [cytoplasm] + Phosphate [cytoplasm] + L-Glutamate [cytoplasm]
   Genes: fig|222.367.peg.831 and fig|222.367.peg.833 and fig|222.367.peg.832 and fig|222.367.peg.830

87. 4-aminobutyrate/glutamate antiport (periplasm)
   4-Aminobutanoate [cytoplasm] + L-Glutamate [periplasm] ⇌ 4-Aminobutanoate [periplasm] + L-Glutamate [cytoplasm]
   Genes: fig|222.367.peg.4977

88. 4-aminobutyrate transport in via proton symport (periplasm)
   H+ [periplasm] + 4-Aminobutanoate [periplasm] → H+ [cytoplasm] + 4-Aminobutanoate [cytoplasm]
   Genes: fig|222.367.peg.3917

89. L-glutamate transport via proton symport, reversible (periplasm)
   H+ [periplasm] + L-Glutamate [periplasm] ⇌ H+ [cytoplasm] + L-Glutamate [cytoplasm]
   Genes: fig|222.367.peg.5461

90. 3-hydroxycinnamic acid transport via proton symport, reversible (periplasm)
   H+ [periplasm] + 3-hydroxycinnamic acid [periplasm] ⇌ H+ [cytoplasm] + 3-hydroxycinnamic acid [cytoplasm]
   Genes: fig|222.367.peg.2440

91. L-histidine transport via ABC system (periplasm), EC 3.6.3.21
   L-Histidine [periplasm] + ATP [cytoplasm] + H2O [cytoplasm] → H+ [cytoplasm] + ADP [cytoplasm] + Phosphate [cytoplasm] + L-Histidine [cytoplasm]
   Genes: (fig|222.367.peg.169 and fig|222.367.peg.4983) or fig|222.367.peg.4982 or fig|222.367.peg.4984

92. L-histidine reversible transport via proton symport (periplasm)
   H+ [periplasm] + L-Histidine [periplasm] ⇌ H+ [cytoplasm] + L-Histidine [cytoplasm]
   Genes: fig|222.367.peg.3469

93. Na+/glutamate symport (periplasm)
   Sodium [periplasm] + L-Glutamate [periplasm] → L-Glutamate [cytoplasm] + Sodium [cytoplasm]
   Genes: fig|222.367.peg.5135

94. Glyceraldehyde facilitated diffusion (periplasm)
   D-Glyceraldehyde [periplasm] ⇌ D-Glyceraldehyde [cytoplasm]
   Genes: fig|222.367.peg.212

95. 1,4-alpha-D-glucan transport via ABC system (periplasm)
   1,4-alpha-D-glucan [periplasm] + ATP [cytoplasm] + H2O [cytoplasm] → H+ [cytoplasm] + ADP [cytoplasm] + Phosphate [cytoplasm] + 1,4-alpha-D-glucan [cytoplasm]
   Genes: fig|222.367.peg.2205 and fig|222.367.peg.2203

96. D-galacturonate transport via proton symport, reversible (periplasm)
   H+ [periplasm] + D-Galacturonate [periplasm] ⇌ H+ [cytoplasm] + D-Galacturonate [cytoplasm]
   Genes: fig|222.367.peg.1457 or fig|222.367.peg.1619

97. D-gluconate transport via proton symport, reversible (periplasm)
   H+ [periplasm] + D-Gluconate [periplasm] ⇌ H+ [cytoplasm] + D-Gluconate [cytoplasm]
   Genes: fig|222.367.peg.672

98. D-glucose transport via PEP:Pyr PTS (periplasm)
   Phosphoenolpyruvate [cytoplasm] + D-Glucose [periplasm] → D-Glucose 6-phosphate [cytoplasm] + Pyruvate [cytoplasm]
   Genes: fig|222.367.peg.3378

99. D-glucarate transport via proton symport, reversible (periplasm)
   H+ [periplasm] + D-Glucarate [periplasm] ⇌ H+ [cytoplasm] + D-Glucarate [cytoplasm]
   Genes: fig|222.367.peg.1457

100. Urea transport via facilitate diffusion (periplasm)
   Urea [periplasm] ⇌ Urea [cytoplasm]
   Genes: fig|222.367.peg.4510

101. Xanthine transport in via proton symport (periplasm)
   H+ [periplasm] + Xanthine [periplasm] → H+ [cytoplasm] + Xanthine [cytoplasm]
   Genes: fig|222.367.peg.1449

102. Sn-Glycerol 3-phosphate transport via ABC system (periplasm), EC 3.6.3.20
   ATP [cytoplasm] + H2O [cytoplasm] + Glycerol 3-phosphate [periplasm] → H+ [cytoplasm] + Glycerol 3-phosphate [cytoplasm] + ADP [cytoplasm] + Phosphate [cytoplasm]
   Genes: fig|222.367.peg.2202 and fig|222.367.peg.2205 and fig|222.367.peg.2204 and fig|222.367.peg.2203

103. 3-phenylpropionate transport via proton symport, reversible (periplasm)
   Phenylpropanoate [periplasm] + H+ [periplasm] ⇌ H+ [cytoplasm] + Phenylpropanoate [cytoplasm]
   Genes: fig|222.367.peg.4505

104. D-glucuronate transport via proton symport, reversible (periplasm)
   H+ [periplasm] + D-Glucuronate [periplasm] ⇌ H+ [cytoplasm] + D-Glucuronate [cytoplasm]
   Genes: fig|222.367.peg.2107

105. N-acetylmuramate transport via PEP:Pyr PTS (periplasm)
   Phosphoenolpyruvate [cytoplasm] + N-Acetylmuramate [periplasm] → N-acetylmuramate 6-phosphate [cytoplasm] + Pyruvate [cytoplasm]
   Genes: fig|222.367.peg.3378

106. D-galactose transport via ABC system (periplasm), EC 3.6.3.17
   D-Galactose [periplasm] + ATP [cytoplasm] + H2O [cytoplasm] → H+ [cytoplasm] + ADP [cytoplasm] + Phosphate [cytoplasm] + D-Galactose [cytoplasm]
   Genes: fig|222.367.peg.3068 and fig|222.367.peg.3067

107. Guanine transport in via proton symport (periplasm)
   H+ [periplasm] + Guanine [periplasm] → H+ [cytoplasm] + Guanine [cytoplasm]
   Genes: fig|222.367.peg.1449

108. 3-(3-hydroxyphenyl)propionate transport via proton symport, reversible (periplasm)
   H+ [periplasm] + 3-(3-hydroxy-phenyl)propionate [periplasm] ⇌ H+ [cytoplasm] + 3-(3-hydroxy-phenyl)propionate [cytoplasm]
   Genes: fig|222.367.peg.2440

109. Aerobactin transport via ABC system (periplasm)
   ATP [cytoplasm] + Aerobactin [periplasm] + H2O [cytoplasm] → H+ [cytoplasm] + ADP [cytoplasm] + Phosphate [cytoplasm] + Aerobactin [cytoplasm]
   Genes: fig|222.367.peg.4959 or fig|222.367.peg.5807

110. Arsenite efflux via ATP hydrolysis (periplasm), EC 3.6.3.16
   Arsenite [cytoplasm] + ATP [cytoplasm] + H2O [cytoplasm] → H+ [cytoplasm] + ADP [cytoplasm] + Phosphate [cytoplasm] + Arsenite [periplasm]
   Genes: fig|222.367.peg.2945

111. H2s transport (periplasm)
   Hydrogen sulfide [cytoplasm] → Hydrogen sulfide [periplasm]
   Genes: none (spontaneous)

112. Cellobiose transport via PEPPyr PTS
   Phosphoenolpyruvate [cytoplasm] + Cellobiose [extracellular] → 6-Phospho-beta-D-glucosyl-(1,4)-D-glucose [cytoplasm] + Pyruvate [cytoplasm]
   Genes: fig|222.367.peg.3378 and fig|222.367.peg.5044

113. D-mannose transport via PEP:Pyr PTS (periplasm)
   D-Mannose [periplasm] + Phosphoenolpyruvate [cytoplasm] → D-Mannose 6-phosphate [cytoplasm] + Pyruvate [cytoplasm]
   Genes: fig|222.367.peg.3378

114. Maltose transport via PEP:Pyr PTS (periplasm)
   Maltose [periplasm] + Phosphoenolpyruvate [cytoplasm] → Maltose 6'-phosphate [cytoplasm] + Pyruvate [cytoplasm]
   Genes: fig|222.367.peg.3378

115. D-glucose transport via ABC system (periplasm), EC 3.6.3.17
   ATP [cytoplasm] + H2O [cytoplasm] + D-Glucose [periplasm] → H+ [cytoplasm] + ADP [cytoplasm] + Phosphate [cytoplasm] + D-Glucose [cytoplasm]
   Genes: fig|222.367.peg.3067 and fig|222.367.peg.3068

116. L-homoserineserine efflux via proton symport
   H+ [periplasm] + L-Homoserine [cytoplasm] → H+ [cytoplasm] + L-Homoserine [periplasm]
   Genes: fig|222.367.peg.1264 or fig|222.367.peg.1267 or fig|222.367.peg.735 or fig|222.367.peg.716 or fig|222.367.peg.689 or fig|222.367.peg.5154 or fig|222.367.peg.5068 or fig|222.367.peg.3189 or fig|222.367.peg.3991 or fig|222.367.peg.1968 or fig|222.367.peg.1267 or fig|222.367.peg.1209 or fig|222.367.peg.1209

117. O-Acetyl-L-serine export via facilitated transport
   O-Acetyl-L-serine [cytoplasm] → O-Acetyl-L-serine [periplasm]
   Genes: fig|222.367.peg.5154 or fig|222.367.peg.828

118. 2-Acyl-sn-glycero-3-phosphoethanolamine (n-C12:0) transporter via facilitated diffusion (periplasm)
   2-Acyl-sn-glycero-3-phosphoethanolamine (n-C12:0) [periplasm] → 2-Acyl-sn-glycero-3-phosphoethanolamine (n-C12:0) [cytoplasm]
   Genes: fig|222.367.peg.2688

119. Sn-glycerol-3-phosphoglycerol transport via ABC system (periplasm)
   ATP [cytoplasm] + H2O [cytoplasm] + Glycerophosphoglycerol [periplasm] → Glycerophosphoglycerol [cytoplasm] + H+ [cytoplasm] + ADP [cytoplasm] + Phosphate [cytoplasm]
   Genes: fig|222.367.peg.2202 and fig|222.367.peg.2205 and fig|222.367.peg.2204 and fig|222.367.peg.2203

120. Sn-glycerol-3-phosphoethanolamine transport via ABC system (periplasm)
   ATP [cytoplasm] + H2O [cytoplasm] + Sn-Glycero-3-phospho-1-inositol [periplasm] → H+ [cytoplasm] + ADP [cytoplasm] + Phosphate [cytoplasm] + Sn-Glycero-3-phospho-1-inositol [cytoplasm]
   Genes: fig|222.367.peg.2202 and fig|222.367.peg.2205 and fig|222.367.peg.2204 and fig|222.367.peg.2203

121. Sn-glycerol-3-phosphoserine transport via ABC system (periplasm)
   ATP [cytoplasm] + H2O [cytoplasm] + Glycerophosphoserine [periplasm] → Glycerophosphoserine [cytoplasm] + H+ [cytoplasm] + ADP [cytoplasm] + Phosphate [cytoplasm]
   Genes: fig|222.367.peg.2202 and fig|222.367.peg.2205 and fig|222.367.peg.2204 and fig|222.367.peg.2203

122. 2-Acyl-sn-glycero-3-phosphatidate (n-C12:0) transporter via facilitated diffusion (periplasm)
   2-dodecanoyl-sn-glycerol 3-phosphate [periplasm] → 2-dodecanoyl-sn-glycerol 3-phosphate [cytoplasm]
   Genes: fig|222.367.peg.2688

123. 2-Acyl-sn-glycero-3-phosphoglycerol (n-C18:0) transporter via facilitated diffusion (periplasm)
   2-Acyl-sn-glycero-3-phosphoglycerol (n-C18:0) [periplasm] → 2-Acyl-sn-glycero-3-phosphoglycerol (n-C18:0) [cytoplasm]
   Genes: fig|222.367.peg.2688

124. 2-Acyl-sn-glycero-3-phosphoglycerol (n-C14:1) transporter via facilitated diffusion (periplasm)
   2-Acyl-sn-glycero-3-phosphoglycerol (n-C14:1) [periplasm] → 2-Acyl-sn-glycero-3-phosphoglycerol (n-C14:1) [cytoplasm]
   Genes: fig|222.367.peg.2688

125. 2-Acyl-sn-glycero-3-phosphoglycerol (n-C16:1) transporter via facilitated diffusion (periplasm)
   2-Acyl-sn-glycero-3-phosphoglycerol (n-C16:1) [periplasm] → 2-Acyl-sn-glycero-3-phosphoglycerol (n-C16:1) [cytoplasm]
   Genes: fig|222.367.peg.2688

126. 2-Acyl-sn-glycero-3-phosphoglycerol (n-C18:1) transporter via facilitated diffusion (periplasm)
   2-Acyl-sn-glycero-3-phosphoglycerol (n-C18:1) [periplasm] → 2-Acyl-sn-glycero-3-phosphoglycerol (n-C18:1) [cytoplasm]
   Genes: fig|222.367.peg.2688

127. Phosphatidylglycerol transport via ABC system (n-C16:1, periplasm)
   Phosphatidylglycerol (dihexadec-9-enoyl, n-C16:1) [cytoplasm] + ATP [cytoplasm] + H2O [cytoplasm] → H+ [cytoplasm] + ADP [cytoplasm] + Phosphate [cytoplasm] + Phosphatidylglycerol (dihexadec-9-enoyl, n-C16:1) [periplasm]
   Genes: fig|222.367.peg.5473

128. Phosphatidylglycerophosphate transport via ABC system (n-C12:0, periplasm)
   ATP [cytoplasm] + H2O [cytoplasm] + Phosphatidylglycerophosphate (didodecanoyl, n-C12:0) [cytoplasm] → H+ [cytoplasm] + ADP [cytoplasm] + Phosphate [cytoplasm] + Phosphatidylglycerophosphate (didodecanoyl, n-C12:0) [periplasm]
   Genes: fig|222.367.peg.5473

129. Phosphatidylglycerophosphate transport via ABC system (n-C16:1, periplasm)
   ATP [cytoplasm] + Phosphatidylglycerophosphate (dihexadec-9-enoyl, n-C16:1) [cytoplasm] + H2O [cytoplasm] → H+ [cytoplasm] + ADP [cytoplasm] + Phosphate [cytoplasm] + Phosphatidylglycerophosphate (dihexadec-9-enoyl, n-C16:1) [periplasm]
   Genes: fig|222.367.peg.5473

130. Phosphatidylglycerophosphate transport via ABC system (n-C18:1, periplasm)
   ATP [cytoplasm] + H2O [cytoplasm] + Phosphatidylglycerophosphate (dioctadec-11-enoyl, n-C18:1) [cytoplasm] → H+ [cytoplasm] + ADP [cytoplasm] + Phosphate [cytoplasm] + Phosphatidylglycerophosphate (dioctadec-11-enoyl, n-C18:1) [periplasm]
   Genes: fig|222.367.peg.5473

131. Phosphatidate transport via ABC system (n-C12:0, periplasm)
   ATP [cytoplasm] + H2O [cytoplasm] + 1,2-didodecanoyl-sn-glycerol 3-phosphate [cytoplasm] → H+ [cytoplasm] + ADP [cytoplasm] + Phosphate [cytoplasm] + 1,2-didodecanoyl-sn-glycerol 3-phosphate [periplasm]
   Genes: fig|222.367.peg.5473

132. Phosphatidate transport via ABC system (n-C16:0, periplasm)
   1,2-dihexadecanoyl-sn-glycerol 3-phosphate [cytoplasm] + ATP [cytoplasm] + H2O [cytoplasm] → H+ [cytoplasm] + ADP [cytoplasm] + Phosphate [cytoplasm] + 1,2-dihexadecanoyl-sn-glycerol 3-phosphate [periplasm]
   Genes: fig|222.367.peg.5473

133. Hexanoate transport via proton symport, reversible (periplasm)
   H+ [periplasm] + Hexanoate (n-C6:0) [periplasm] ⇌ H+ [cytoplasm] + Hexanoate (n-C6:0) [cytoplasm]
   Genes: fig|222.367.peg.1312

134. Sn-glycerol-3-phosphoethanolamine transport via ABC system (periplasm)
   Sn-Glycero-3-phosphoethanolamine [periplasm] + ATP [cytoplasm] + H2O [cytoplasm] → H+ [cytoplasm] + ADP [cytoplasm] + Phosphate [cytoplasm] + Sn-Glycero-3-phosphoethanolamine [cytoplasm]
   Genes: (fig|222.367.peg.704 or fig|222.367.peg.2202) and (fig|222.367.peg.703 or fig|222.367.peg.2205) and fig|222.367.peg.2204 and fig|222.367.peg.2203

135. Sn-glycerol-3-phosphocholine transport via ABC system (periplasm)
   ATP [cytoplasm] + Sn-Glycero-3-phosphocholine [periplasm] + H2O [cytoplasm] → H+ [cytoplasm] + Sn-Glycero-3-phosphocholine [cytoplasm] + ADP [cytoplasm] + Phosphate [cytoplasm]
   Genes: (fig|222.367.peg.704 or fig|222.367.peg.2202) and (fig|222.367.peg.703 or fig|222.367.peg.2205) and fig|222.367.peg.2204 and fig|222.367.peg.2203

136. Phosphatidate transport via ABC system (n-C18:1, periplasm)
   1,2-dioctadec-11-enoyl-sn-glycerol 3-phosphate [cytoplasm] + ATP [cytoplasm] + H2O [cytoplasm] → H+ [cytoplasm] + ADP [cytoplasm] + Phosphate [cytoplasm] + 1,2-dioctadec-11-enoyl-sn-glycerol 3-phosphate [periplasm]
   Genes: fig|222.367.peg.5473

137. 2-Acyl-sn-glycero-3-phosphoglycerol (n-C14:0) transporter via facilitated diffusion (periplasm)
   2-Acyl-sn-glycero-3-phosphoglycerol (n-C14:0) [periplasm] → 2-Acyl-sn-glycero-3-phosphoglycerol (n-C14:0) [cytoplasm]
   Genes: fig|222.367.peg.2688

138. 2-Acyl-sn-glycero-3-phosphoglycerol (n-C16:0) transporter via facilitated diffusion (periplasm)
   2-Acyl-sn-glycero-3-phosphoglycerol (n-C16:0) [periplasm] → 2-Acyl-sn-glycero-3-phosphoglycerol (n-C16:0) [cytoplasm]
   Genes: fig|222.367.peg.2688

139. Phosphatidylglycerol transport via ABC system (n-C16:0, periplasm)
   ATP [cytoplasm] + Phosphatidylglycerol (dihexadecanoyl, n-C16:0) [cytoplasm] + H2O [cytoplasm] → H+ [cytoplasm] + ADP [cytoplasm] + Phosphate [cytoplasm] + Phosphatidylglycerol (dihexadecanoyl, n-C16:0) [periplasm]
   Genes: fig|222.367.peg.5473

140. Fructose transport via PEP:Pyr PTS (f6p generating) (periplasm)
   Phosphoenolpyruvate [cytoplasm] + D-Fructose [periplasm] → D-Fructose 6-phosphate [cytoplasm] + Pyruvate [cytoplasm]
   Genes: fig|222.367.peg.3378

141. Phosphatidylglycerophosphate transport via ABC system (n-C14:0, periplasm)
   ATP [cytoplasm] + Phosphatidylglycerophosphate (ditetradecanoyl, n-C14:0) [cytoplasm] + H2O [cytoplasm] → H+ [cytoplasm] + ADP [cytoplasm] + Phosphate [cytoplasm] + Phosphatidylglycerophosphate (ditetradecanoyl, n-C14:0) [periplasm]
   Genes: fig|222.367.peg.5473

Subsystem: Transport, Inner Membrane